One subsystem of AGORA2 Escherichia coli 2749250, a genome-scale metabolic model of Escherichia coli 2749250, version 2.01: 11 reactions and 9 genes.

1. (S)-3-Hydroxybutanoyl-coa[c] 3-epimerase, EC 5.1.2.3
   (S)-3-hydroxybutanoyl-CoA(4-) <-> (R)-3-hydroxybutanoyl-CoA(4-)  (cytosol)
   Genes: (EC2749250_RS11365 or EC2749250_RS04080) or (EC2749250_RS04080 or EC2749250_RS11365)
   MetaNetX MNXR6494

2. (R)-3-Hydroxybutanoate:NAD+ oxidoreductase, EC 1.1.1.30
   (R)-3-hydroxybutyrate + NAD+ <-> Acetoacetate + H+ + NADH  (cytosol)
   Genes: EC2749250_RS09335
   MetaNetX MNXR943

3. Acetyl-CoA:acetoacetyl-CoA transferase, reversible, EC 2.8.3.8
   Acetoacetyl-CoA + Acetate <-> Acetoacetate + Acetyl-CoA  (cytosol)
   Genes: EC2749250_RS15125 and EC2749250_RS15125
   MetaNetX MNXR340

4. (E)-Glutaconate CoA-transferase (2-hydroxyglutarate), EC 2.8.3.12
   2-hydroxyglutarate + Acetyl-CoA + H+ <-> 2-hydroxyglutaryl-CoA + Acetate  (cytosol)
   Genes: WP_001731230.1

5. Acetyl-CoA:butyrate-CoA transferase, reversible, EC 2.8.3.8
   Acetate + Butanoyl-CoA <-> Acetyl-CoA + Butyrate  (cytosol)
   Genes: EC2749250_RS15125 and EC2749250_RS15125
   MetaNetX MNXR980

6. (E)-Glutaconate CoA-transferase
   Acetyl-CoA + Glutaconic acid + H+ <-> Acetate + Glutaconoyl-CoA  (cytosol)
   Genes: WP_001731230.1

7. glutaryl-CoA dehydrogenase, EC 1.3.8.6
   FAD + glutaryl-CoA(5-) + H+ -> crotonoyl-CoA(4-) + CO2 + FADH2  (cytosol)
   MetaNetX MNXR83034

8. acyl-CoA dehydrogenase (butanoyl-CoA), EC 1.3.8.1
   crotonoyl-CoA(4-) + H+ + NADH <-> Butanoyl-CoA + NAD+  (cytosol)
   Genes: EC2749250_RS22635
   MetaNetX MNXR410

9. malate decarboxylating oxidoreductase (decarboxylating), EC 1.1.1.83
   D-Malate + NAD+ -> CO2 + NADH + Pyruvate  (cytosol)
   Genes: EC2749250_RS14585 and EC2749250_RS14585
   MetaNetX MNXR3382

10. succinate-semialdehyde dehydrogenase (NAD), reversible, EC 1.2.1.16, 1.2.1.24
   H2O + NAD+ + Succinic semialdehyde <-> 2 H+ + NADH + Succinate  (cytosol)
   Genes: EC2749250_RS15990
   MetaNetX MNXR4909

11. succinate-semialdehyde dehydrogenase (NADP), reversible, EC 1.2.1.16
   H2O + NADP+ + Succinic semialdehyde <-> 2 H+ + NADPH + Succinate  (cytosol)
   Genes: EC2749250_RS09960
   MetaNetX MNXR4910

Genes: WP_001731230.1, EC2749250_RS11365, EC2749250_RS04080, EC2749250_RS15125, EC2749250_RS22635, EC2749250_RS09335, EC2749250_RS14585, EC2749250_RS15990, EC2749250_RS09960

Subsystem: Butanoate metabolism